Reactions with no subsystem in Azospirillum thiophilum (part 2 of 2)
Subsystem of KBase model GCF_001305595.1, a genome-scale metabolic model of Azospirillum thiophilum. It holds 242 reactions and 289 genes.

119. 12-methyl-trans-tetra-dec-2-enoyl-ACP:NADP+ oxidoreductase (A-specific), EC 1.3.1.0
   NADPH + H+ + 12-methyl-trans-tetra-dec-2-enoyl-ACP -> NADP + 12-methyl-tetra-decanoyl-ACP  (cytosol)
   Genes: AL072_RS03200

120. 10-methyl-trans-dodec-2-enoyl-ACP:NAD+ oxidoreductase (A-specific), EC 1.3.1.0
   NADH + H+ + 10-methyl-trans-dodec-2-enoyl-ACP -> NAD + 10-methyl-dodecanoyl-ACP  (cytosol)
   Genes: AL072_RS09225 and AL072_RS08025

121. 8-methyl-trans-dec-2-enoyl-ACP:NADP+ oxidoreductase (A-specific), EC 1.3.1.0
   NADPH + H+ + 8-methyl-trans-dec-2-enoyl-ACP -> NADP + 8-methyl-decanoyl-ACP  (cytosol)
   Genes: AL072_RS03200

122. 6-methyl-trans-oct-2-enoyl-ACP:NADP+ oxidoreductase (A-specific), EC 1.3.1.0
   NADPH + H+ + 6-methyl-trans-oct-2-enoyl-ACP -> NADP + 6-methyl-octanoyl-ACP  (cytosol)
   Genes: AL072_RS03200

123. 4-methyl-trans-hex-2-enoyl-ACP:NAD+ oxidoreductase (A-specific), EC 1.3.1.0
   NADH + H+ + 4-methyl-trans-hex-2-enoyl-ACP -> NAD + 4-methyl-hexanoyl-ACP  (cytosol)
   Genes: AL072_RS09225 and AL072_RS08025

124. anteisoheptadecanoyl-lipoteichoic acid synthesis (n=24), linked, N-acetylglucosamine substituted, EC 2.7.8.-
   24 UDP-N-acetylglucosamine + Anteisoheptadecanoyllipoteichoic acid (n=24), linked, unsubstituted <-> 24 UDP + Anteisoheptadecanoyllipoteichoic acid (n=24), linked, N-acetyl-D-glucosamine  (cytosol)
   Genes: AL072_RS07920

125. citrate hydroxymutase, EC 4.2.1.3
   Citrate <-> Isocitrate  (cytosol)
   Genes: AL072_RS06770 and AL072_RS16725

126. (S,S)-Butane-2,3-diol:NAD+ oxidoreductase
   NAD + (S,S)-2,3-Butanediol <-> NADH + H+ + (S)-Acetoin  (cytosol)
   Genes: AL072_RS00350 or AL072_RS00345

127. DNA replication
   -> DNA replication  (cytosol)
   Genes: AL072_RS13645 and AL072_RS13185 and AL072_RS22555 and AL072_RS24075 and AL072_RS06050 and AL072_RS03925 and AL072_RS13170 and AL072_RS12105 and AL072_RS32940 and AL072_RS03090 and AL072_RS02020 and AL072_RS15495 and AL072_RS10675 and AL072_RS12825 and AL072_RS10620 and AL072_RS06430 and AL072_RS31970 and AL072_RS05140 and AL072_RS08475 and AL072_RS22550 and AL072_RS11545 and AL072_RS09795 and AL072_RS05130 and AL072_RS08995

128. aminopeptidase, EC 3.4.13.18
   H2O + gly-asp-L <-> Glycine + L-Aspartate  (cytosol)
   Genes: (AL072_RS02220 and AL072_RS11230) or AL072_RS00040 or AL072_RS22490 or AL072_RS17995 or AL072_RS03560 or AL072_RS17995

129. Gly-Phe aminopeptidase, EC 3.4.11.2
   H2O + Gly-Phe <-> Glycine + L-Phenylalanine  (cytosol)
   Genes: (AL072_RS02220 and AL072_RS11230) or AL072_RS00040 or AL072_RS22490 or AL072_RS17995 or AL072_RS03560 or AL072_RS17995

130. aminopeptidase, EC 3.4.13.18
   H2O + L-alanylglycine <-> Glycine + L-Alanine  (cytosol)
   Genes: (AL072_RS02220 and AL072_RS11230) or AL072_RS00040 or AL072_RS22490 or AL072_RS17995 or AL072_RS03560 or AL072_RS17995

131. Gly-Try aminopeptidase, EC 3.4.11.2
   H2O + Gly-Tyr <-> Glycine + L-Tyrosine  (cytosol)
   Genes: (AL072_RS02220 and AL072_RS11230) or AL072_RS00040 or AL072_RS22490 or AL072_RS17995 or AL072_RS03560 or AL072_RS17995

132. aminopeptidase, EC 3.4.13.18
   H2O + Gly-Gln <-> Glycine + L-Glutamine  (cytosol)
   Genes: (AL072_RS02220 and AL072_RS11230) or AL072_RS00040 or AL072_RS22490 or AL072_RS17995 or AL072_RS03560 or AL072_RS17995

133. Gly-Cys aminopeptidase, EC 3.4.11.2
   H2O + Gly-Cys <-> Glycine + L-Cysteine  (cytosol)
   Genes: (AL072_RS02220 and AL072_RS11230) or AL072_RS00040 or AL072_RS22490 or AL072_RS17995 or AL072_RS03560 or AL072_RS17995

134. methionyl aminopeptidase
   H2O + gly-glu-L <-> L-Glutamate + Glycine  (cytosol)
   Genes: (AL072_RS02220 and AL072_RS11230) or AL072_RS00040 or AL072_RS22490 or AL072_RS17995 or AL072_RS03560 or AL072_RS17995

135. 10-Formyltetrahydrofolate:L-glutamate ligase (ADP-forming), EC 6.3.2.12, 6.3.2.17
   ATP + L-Glutamate + 10-Formyltetrahydrofolate -> ADP + Phosphate + H+ + 10-Formyl-THF-L-glutamate  (cytosol)
   Genes: AL072_RS04075

136. methionyl aminopeptidase
   H2O + ala-L-glu-L <-> L-Glutamate + L-Alanine  (cytosol)
   Genes: (AL072_RS02220 and AL072_RS11230) or AL072_RS00040 or AL072_RS22490 or AL072_RS17995 or AL072_RS03560 or AL072_RS17995

137. 4-Hydroxy-L-glutamate:2-oxoglutarate aminotransferase, EC 2.6.1.23
   2-Oxoglutarate + 4-Hydroxy-L-glutamate <-> L-Glutamate + 4-Hydroxy-2-oxoglutarate  (cytosol)
   Genes: AL072_RS26705 and AL072_RS18420 and AL072_RS10005 and AL072_RS30140 and AL072_RS18310 and AL072_RS17285 and AL072_RS05310 and AL072_RS21425 and AL072_RS29450 and AL072_RS06075

138. gamma-glutamyltranspeptidase family protein, EC 2.3.2.2
   L-Glutamate + H+ + L-3-Cyanoalanine -> H2O + CO2 + gamma-Glutamyl-3-aminopropiononitrile  (cytosol)
   Genes: AL072_RS24100

139. Hydrogenobyrinate  <=> Hydrogenobyrinate a,c diamide
   H2O + 2 ATP + 2 L-Glutamine + Hydrogenobyrinate <-> 2 ADP + PPi + 2 L-Glutamate + H+ + Hydrogenobyrinate diamide  (cytosol)
   Genes: AL072_RS30425

140. methionyl aminopeptidase
   H2O + ala-L-Thr-L <-> L-Alanine + L-Threonine  (cytosol)
   Genes: (AL072_RS02220 and AL072_RS11230) or AL072_RS00040 or AL072_RS22490 or AL072_RS17995 or AL072_RS03560 or AL072_RS17995

141. aminopeptidase, EC 3.4.13.18
   H2O + Ala-Gln <-> L-Alanine + L-Glutamine  (cytosol)
   Genes: (AL072_RS02220 and AL072_RS11230) or AL072_RS00040 or AL072_RS22490 or AL072_RS17995 or AL072_RS03560 or AL072_RS17995

142. aminopeptidase, EC 3.4.13.18
   H2O + ala-L-asp-L <-> L-Alanine + L-Aspartate  (cytosol)
   Genes: (AL072_RS02220 and AL072_RS11230) or AL072_RS00040 or AL072_RS22490 or AL072_RS17995 or AL072_RS03560 or AL072_RS17995

143. aminopeptidase, EC 3.4.13.18
   H2O + Ala-His <-> L-Alanine + L-Histidine  (cytosol)
   Genes: (AL072_RS02220 and AL072_RS11230) or AL072_RS00040 or AL072_RS22490 or AL072_RS17995 or AL072_RS03560 or AL072_RS17995

144. methionyl aminopeptidase
   H2O + H+ + met-L-ala-L <-> L-Alanine + L-Methionine  (cytosol)
   Genes: (AL072_RS02220 and AL072_RS11230) or AL072_RS00040 or AL072_RS22490 or AL072_RS17995 or AL072_RS03560 or AL072_RS17995

145. aminopeptidase, EC 3.4.13.18
   H2O + Gly-Met <-> Glycine + L-Methionine  (cytosol)
   Genes: (AL072_RS02220 and AL072_RS11230) or AL072_RS00040 or AL072_RS22490 or AL072_RS17995 or AL072_RS03560 or AL072_RS17995

146. Gly-Leu aminopeptidase, EC 3.4.11.2
   H2O + Gly-Leu <-> Glycine + L-Leucine  (cytosol)
   Genes: (AL072_RS02220 and AL072_RS11230) or AL072_RS00040 or AL072_RS22490 or AL072_RS17995 or AL072_RS03560 or AL072_RS17995

147. methionyl aminopeptidase
   H2O + gly-asn-L <-> Glycine + L-Asparagine  (cytosol)
   Genes: (AL072_RS02220 and AL072_RS11230) or AL072_RS00040 or AL072_RS22490 or AL072_RS17995 or AL072_RS03560 or AL072_RS17995

148. isopentadecanoyl-lipoteichoic acid synthesis (n=24), linked, glucose substituted, EC 2.4.1.52
   24 UDP-glucose + Isopentadecanoyllipoteichoic acid (n=24), linked, unsubstituted <-> 24 UDP + Isopentadecanoyllipoteichoic acid (n=24), linked, glucose substituted  (cytosol)
   Genes: AL072_RS12530

149. Methyltransferase, EC 2.1.1.-
   S-Adenosyl-homocysteine + H+ + 5-Methyltetrahydropteroyltri-L-glutamate <-> S-Adenosyl-L-methionine + Tetrahydropteroyltri-L-glutamate  (cytosol)
   Genes: AL072_RS10160

150. Spermidine synthase
   S-Adenosyl-L-methionine + Putrescine -> CO2 + 5-Methylthioadenosine + Spermidine  (cytosol)

151. S-Adenosyl-L-methionine hydrolase, EC 3.3.1.2
   H+ + 5-Methylthioadenosine + L-Homoserine -> H2O + S-Adenosyl-L-methionine  (cytosol)

152. 14-methyl-trans-pentadec-2-enoyl-ACP:NADP+ oxidoreductase (A-specific), EC 1.3.1.0
   NADPH + H+ + 14-methyl-trans-pentadec-2-enoyl-ACP -> NADP + 14-methyl-pentadecanoyl-ACP  (cytosol)
   Genes: AL072_RS03200

153. 10-methyl-trans-undec-2-enoyl-ACP:NADP+ oxidoreductase (A-specific), EC 1.3.1.0
   NADPH + H+ + 10-methyl-trans-undec-2-enoyl-ACP -> NADP + 10-methyl-undecanoyl-ACP  (cytosol)
   Genes: AL072_RS03200

154. 10-methyl-undecanoyl-ACP:malonyl-[acyl-carrier-protein] C-acyltransferase (decarboxylating), EC 2.3.1.0
   Malonyl-acyl-carrierprotein- + 10-methyl-undecanoyl-ACP -> CO2 + ACP + 12-methyl-3-oxo-tridecanoyl-ACP  (cytosol)
   Genes: AL072_RS32135 and AL072_RS09410 and AL072_RS04865 and AL072_RS11425 and AL072_RS19635

155. 12-methyl-3-oxo-tridecanoyl-ACP:NADP+ oxidoreductase, EC 1.1.1.0
   NADPH + H+ + 12-methyl-3-oxo-tridecanoyl-ACP <-> NADP + 12-methyl-3-hydroxy-tridecanoyl-ACP  (cytosol)
   Genes: AL072_RS27460 and AL072_RS18905 and AL072_RS25975 and AL072_RS30320 and AL072_RS26030 and AL072_RS11415 and AL072_RS19630 and AL072_RS22100 and AL072_RS26665 and AL072_RS28085 and AL072_RS27640 and AL072_RS13180 and AL072_RS15115 and AL072_RS16340 and AL072_RS16260 and AL072_RS15800 and AL072_RS18910 and AL072_RS11450 and AL072_RS21675

156. NAD kinase (dTTP), EC 2.7.1.23
   NAD + TTP <-> NADP + H+ + dTDP  (cytosol)
   Genes: AL072_RS00920

157. palmitoyl-lipoteichoic acid synthesis (n=24), linked, N-acetylglucosamine substituted, EC 2.7.8.-
   24 UDP-N-acetylglucosamine + Palmitoyllipoteichoic acid (n=24), linked, unsubstituted <-> 24 UDP + Palmitoyllipoteichoic acid (n=24), linked, N-acetyl-D-glucosamine  (cytosol)
   Genes: AL072_RS07920

158. methionyl aminopeptidase
   H2O + gly-pro-L -> Glycine + L-Proline  (cytosol)
   Genes: (AL072_RS02220 and AL072_RS11230) or AL072_RS00040 or AL072_RS22490 or AL072_RS17995 or AL072_RS03560 or AL072_RS17995

159. (S)-2-methylbutanoyl-CoA:oxygen 2,3-oxidoreductase, EC 1.3.99.2
   O2 + 2 2-Methylbutyryl-CoA -> 2 H2O + 2 Tiglyl-CoA  (cytosol)
   Genes: AL072_RS16335 and AL072_RS16225 and AL072_RS16220 and AL072_RS16215 and AL072_RS21940 and AL072_RS22430 and AL072_RS27635 and AL072_RS21670 and AL072_RS28310

160. FACOAL150(anteiso), EC 6.2.1.3
   ATP + CoA + fa4 -> PPi + AMP + fa4coa  (cytosol)
   Genes: AL072_RS21625 and AL072_RS16350 and AL072_RS21610 and AL072_RS22335 and AL072_RS06230 and AL072_RS19485 and AL072_RS27650 and AL072_RS16285 and AL072_RS22320 and AL072_RS16270 and AL072_RS21890 and AL072_RS22310 and AL072_RS21295 and AL072_RS30445 and AL072_RS26780 and AL072_RS21935 and AL072_RS13405 and AL072_RS19625 and AL072_RS28225 and AL072_RS24265 and AL072_RS16990 and AL072_RS20700

161. 8-methyl-trans-non-2-enoyl-ACP:NADP+ oxidoreductase (A-specific), EC 1.3.1.0
   NADPH + H+ + 8-methyl-trans-non-2-enoyl-ACP -> NADP + 8-methyl-nonanoyl-ACP  (cytosol)
   Genes: AL072_RS03200

162. 8-methyl-nonanoyl-ACP:malonyl-[acyl-carrier-protein] C-acyltransferase (decarboxylating), EC 2.3.1.0
   Malonyl-acyl-carrierprotein- + 8-methyl-nonanoyl-ACP -> CO2 + ACP + 10-methyl-3-oxo-undecanoyl-ACP  (cytosol)
   Genes: AL072_RS32135 and AL072_RS09410 and AL072_RS04865 and AL072_RS11425 and AL072_RS19635

163. 10-methyl-3-oxo-undecanoyl-ACP:NADP+ oxidoreductase, EC 1.1.1.0
   NADPH + H+ + 10-methyl-3-oxo-undecanoyl-ACP <-> NADP + 10-methyl-3-hydroxy-undecanoyl-ACP  (cytosol)
   Genes: AL072_RS26030 and AL072_RS30320 and AL072_RS25975 and AL072_RS27460 and AL072_RS18905 and AL072_RS19630 and AL072_RS11415 and AL072_RS26665 and AL072_RS22100 and AL072_RS28085 and AL072_RS13180 and AL072_RS27640 and AL072_RS15115 and AL072_RS16340 and AL072_RS16260 and AL072_RS15800 and AL072_RS18910 and AL072_RS11450 and AL072_RS21675

164. pyruvate ferredoxin oxidoreductase, EC 1.2.7.1
   CO2 + Acetyl-CoA + H+ + Reducedferredoxin <-> CoA + Pyruvate + Oxidizedferredoxin  (cytosol)
   Genes: AL072_RS16645

165. 2-Acetolactate pyruvate-lyase (carboxylating), EC 2.2.1.6
   TPP + ALCTT <-> Pyruvate + 2-Hydroxyethyl-ThPP  (cytosol)
   Genes: AL072_RS08050 and AL072_RS08055 and AL072_RS29285

166. (S)-2-Aceto-2-hydroxybutanoate pyruvate-lyase (carboxylating), EC 2.2.1.6
   2-Oxobutyrate + 2-Hydroxyethyl-ThPP <-> TPP + 2-Aceto-2-hydroxybutanoate  (cytosol)
   Genes: AL072_RS08050 and AL072_RS29285 and AL072_RS08055

167. 6-methyl-trans-hept-2-enoyl-ACP:NADP+ oxidoreductase (A-specific), EC 1.3.1.0
   NADPH + H+ + 6-methyl-trans-hept-2-enoyl-ACP -> NADP + 6-methyl-heptanoyl-ACP  (cytosol)
   Genes: AL072_RS03200

168. 6-methyl-heptanoyl-ACP:malonyl-[acyl-carrier-protein] C-acyltransferase (decarboxylating), EC 2.3.1.0
   Malonyl-acyl-carrierprotein- + 6-methyl-heptanoyl-ACP -> CO2 + ACP + 8-methyl-3-oxo-nonanoyl-ACP  (cytosol)
   Genes: AL072_RS32135 and AL072_RS09410 and AL072_RS04865 and AL072_RS11425 and AL072_RS19635

169. 8-methyl-3-oxo-nonanoyl-ACP:NADP+ oxidoreductase, EC 1.1.1.0
   NADPH + H+ + 8-methyl-3-oxo-nonanoyl-ACP <-> NADP + 8-methyl-3-hydroxy-nonanoyl-ACP  (cytosol)
   Genes: AL072_RS27460 and AL072_RS18905 and AL072_RS25975 and AL072_RS26030 and AL072_RS30320 and AL072_RS11415 and AL072_RS19630 and AL072_RS22100 and AL072_RS26665 and AL072_RS28085 and AL072_RS27640 and AL072_RS13180 and AL072_RS15115 and AL072_RS16260 and AL072_RS16340 and AL072_RS15800 and AL072_RS18910 and AL072_RS11450 and AL072_RS21675

170. anteisopentadecanoyl-lipoteichoic acid synthesis (n=24), linked, N-acetylglucosamine substituted, EC 2.7.8.-
   24 UDP-N-acetylglucosamine + Anteisopentadecanoyllipoteichoic acid (n=24), linked, unsubstituted <-> 24 UDP + Anteisopentadecanoyllipoteichoic acid (n=24), linked, N-acetyl-D-glucosamine  (cytosol)
   Genes: AL072_RS07920

171. NCAIR synthetase and NCAIR mutase
   ATP + H2CO3 + AIR -> ADP + Phosphate + H+ + 5'-Phosphoribosyl-4-carboxy-5-aminoimidazole  (cytosol)
   Genes: AL072_RS11070 and AL072_RS11065

172. 14-methyl-trans-pentadec-2-enoyl-ACP:NAD+ oxidoreductase (A-specific), EC 1.3.1.0
   NADH + H+ + 14-methyl-trans-pentadec-2-enoyl-ACP -> NAD + 14-methyl-pentadecanoyl-ACP  (cytosol)
   Genes: AL072_RS09225 and AL072_RS08025

173. 4-amino-5-hydroxymethyl-2-methylpyrimidine synthetase
   H2O + AIR <-> 0.5 O2 + Phosphate + H+ + Glycolaldehyde + Toxopyrimidine  (cytosol)
   Genes: AL072_RS01740

174. Acetyl-CoA:carbon-dioxide ligase (ADP-forming), EC 6.4.1.2
   Acetyl-CoA + Carboxybiotin-carboxyl-carrier protein -> Malonyl-CoA + Holo-[carboxylase]  (cytosol)
   Genes: AL072_RS04080 and AL072_RS05950

175. 10-methyl-trans-undec-2-enoyl-ACP:NAD+ oxidoreductase (A-specific), EC 1.3.1.0
   NADH + H+ + 10-methyl-trans-undec-2-enoyl-ACP -> NAD + 10-methyl-undecanoyl-ACP  (cytosol)
   Genes: AL072_RS09225 and AL072_RS08025

176. 6-methyl-trans-hept-2-enoyl-ACP:NAD+ oxidoreductase (A-specific), EC 1.3.1.0
   NADH + H+ + 6-methyl-trans-hept-2-enoyl-ACP -> NAD + 6-methyl-heptanoyl-ACP  (cytosol)
   Genes: AL072_RS09225 and AL072_RS08025

177. guanylate kinase (GMP:dATP)
   H+ + dATP + GMP <-> GDP + dADP  (cytosol)
   Genes: AL072_RS11595

178. RNA transcription
   -> RNA transcription  (cytosol)
   Genes: AL072_RS01510 and AL072_RS01780 and AL072_RS01505 and AL072_RS12030 and AL072_RS09800 and AL072_RS01795 and AL072_RS10295 and AL072_RS04750 and AL072_RS13765 and AL072_RS14830

179. anteisoheptadecanoyl-lipoteichoic acid synthesis (n=24), linked, glucose substituted, EC 2.4.1.52
   24 UDP-glucose + Anteisoheptadecanoyllipoteichoic acid (n=24), linked, unsubstituted <-> 24 UDP + Anteisoheptadecanoyllipoteichoic acid (n=24), linked, glucose substituted  (cytosol)
   Genes: AL072_RS12530

180. Ferrocytochrome-c:oxygen oxidoreductase, EC 1.7.2.1, 1.9.3.1
   O2 + 4 H+ + 4 Cytochrome c2+ <-> 2 H2O + 4 Cytochrome c3+  (cytosol)
   Genes: (AL072_RS13635 and AL072_RS02060) or AL072_RS05695 or (AL072_RS13630 and AL072_RS02065) or (AL072_RS21795 and AL072_RS05685) or (AL072_RS21790 and AL072_RS05680) or (AL072_RS13610 and AL072_RS02065)

181. aldehyde dehydrogenase (aminoacetaldehyde, NAD)
   H2O + NAD + Aminoacetaldehyde -> NADH + Glycine + 2 H+  (cytosol)
   Genes: AL072_RS26660 and AL072_RS22360 and AL072_RS32475 and AL072_RS30435 and AL072_RS25005 and AL072_RS23920 and AL072_RS17755 and AL072_RS27435 and AL072_RS10770

182. aminopeptidase, EC 3.4.13.18
   H2O + Ala-Leu -> L-Alanine + L-Leucine  (cytosol)
   Genes: (AL072_RS02220 and AL072_RS11230) or AL072_RS00040 or AL072_RS22490 or AL072_RS17995 or AL072_RS03560 or AL072_RS17995

183. myristoyl-lipoteichoic acid synthesis (n=24), linked, glucose substituted, EC 2.4.1.52
   24 UDP-glucose + Myristoyllipoteichoic acid (n=24), linked, unsubstituted <-> 24 UDP + Myristoyllipoteichoic acid (n=24), linked, glucose substituted  (cytosol)
   Genes: AL072_RS12530

184. FACOAL170(anteiso), EC 6.2.1.3
   ATP + CoA + fa12 -> PPi + AMP + fa12coa  (cytosol)
   Genes: AL072_RS21625 and AL072_RS16350 and AL072_RS21610 and AL072_RS22335 and AL072_RS06230 and AL072_RS19485 and AL072_RS27650 and AL072_RS16285 and AL072_RS22320 and AL072_RS16270 and AL072_RS21890 and AL072_RS22310 and AL072_RS21295 and AL072_RS30445 and AL072_RS26780 and AL072_RS21935 and AL072_RS13405 and AL072_RS19625 and AL072_RS28225 and AL072_RS24265 and AL072_RS16990 and AL072_RS20700

185. 2-octaprenyl-6-methoxyphenol hydroxylase
   O2 + 2-Octaprenyl-6-methoxyphenol -> H2O + 2-Octaprenyl-6-methoxy-1,4-benzoquinone  (cytosol)
   Genes: AL072_RS23575

186. Protein biosynthesis
   -> Protein biosynthesis  (cytosol)
   Genes: AL072_RS01470 and AL072_RS01465 and AL072_RS00810 and AL072_RS01420 and AL072_RS01410 and AL072_RS01495 and AL072_RS09210 and AL072_RS01455 and AL072_RS06940 and AL072_RS21450 and AL072_RS07300 and AL072_RS04725 and AL072_RS07865 and AL072_RS07515 and AL072_RS13955 and AL072_RS01395 and AL072_RS01435 and AL072_RS01380 and AL072_RS01450 and AL072_RS01515 and AL072_RS12720 and AL072_RS21455 and AL072_RS01440 and AL072_RS04960 and AL072_RS07160 and AL072_RS01445 and AL072_RS22575 and AL072_RS01405 and AL072_RS01460 and AL072_RS01385 and AL072_RS01790 and AL072_RS13760 and AL072_RS11395 and AL072_RS03920 and AL072_RS11385 and AL072_RS07570 and AL072_RS11400 and AL072_RS13960 and AL072_RS01500 and AL072_RS14015 and AL072_RS11920 and AL072_RS13775 and AL072_RS12615 and AL072_RS01425 and AL072_RS02955 and AL072_RS01430 and AL072_RS13215 and AL072_RS01965 and AL072_RS01390 and AL072_RS12715 and AL072_RS01400 and AL072_RS22530 and AL072_RS06110 and AL072_RS01475 and AL072_RS01520 and AL072_RS02965 and AL072_RS09400 and AL072_RS02950 and AL072_RS01415 and AL072_RS07010 and AL072_RS01480 and AL072_RS07295 and AL072_RS01525 and AL072_RS20935 and AL072_RS06570 and AL072_RS01915 and AL072_RS08870 and AL072_RS07575 and AL072_RS03100 and AL072_RS10670 and AL072_RS18540 and AL072_RS07325 and AL072_RS01785 and AL072_RS01805 and AL072_RS02960 and AL072_RS13770

187. Octodecanoyl-ACP:NADP+ oxidoreductase (A-specific), EC 1.3.1.0
   NADPH + H+ + trans-Octodec-2-enoyl-ACP -> NADP + Octodecanoyl-ACP  (cytosol)
   Genes: AL072_RS03200

188. 4-methyl-trans-pent-2-enoyl-ACP:NADP+ oxidoreductase (A-specific), EC 1.3.1.0
   NADPH + H+ + 4-methyl-trans-pent-2-enoyl-ACP -> NADP + 4-methyl-pentanoyl-ACP  (cytosol)
   Genes: AL072_RS03200

189. 4-methyl-pentanoyl-ACP:malonyl-[acyl-carrier-protein] C-acyltransferase (decarboxylating), EC 2.3.1.0
   Malonyl-acyl-carrierprotein- + 4-methyl-pentanoyl-ACP -> CO2 + ACP + 6-methyl-3-oxo-heptanoyl-ACP  (cytosol)
   Genes: AL072_RS32135 and AL072_RS09410 and AL072_RS04865 and AL072_RS11425 and AL072_RS19635

190. 6-methyl-3-oxo-heptanoyl-ACP:NADP+ oxidoreductase, EC 1.1.1.0
   NADPH + H+ + 6-methyl-3-oxo-heptanoyl-ACP <-> NADP + 6-methyl-3-hydroxy-heptanoyl-ACP  (cytosol)
   Genes: AL072_RS27460 and AL072_RS18905 and AL072_RS25975 and AL072_RS26030 and AL072_RS30320 and AL072_RS19630 and AL072_RS11415 and AL072_RS22100 and AL072_RS26665 and AL072_RS28085 and AL072_RS27640 and AL072_RS13180 and AL072_RS15115 and AL072_RS16340 and AL072_RS16260 and AL072_RS15800 and AL072_RS18910 and AL072_RS11450 and AL072_RS21675

191. 12-methyl-trans-tridec-2-enoyl-ACP:NADP+ oxidoreductase (A-specific), EC 1.3.1.0
   NADPH + H+ + 12-methyl-trans-tridec-2-enoyl-ACP -> NADP + 12-methyl-tridecanoyl-ACP  (cytosol)
   Genes: AL072_RS03200

192. 12-methyl-tridecanoyl-ACP:malonyl-[acyl-carrier-protein] C-acyltransferase (decarboxylating), EC 2.3.1.0
   Malonyl-acyl-carrierprotein- + 12-methyl-tridecanoyl-ACP -> CO2 + ACP + 14-methyl-3-oxo-pentadecanoyl-ACP  (cytosol)
   Genes: AL072_RS32135 and AL072_RS09410 and AL072_RS04865 and AL072_RS11425 and AL072_RS19635

193. 14-methyl-3-oxo-pentadecanoyl-ACP:NADP+ oxidoreductase, EC 1.1.1.0
   NADPH + H+ + 14-methyl-3-oxo-pentadecanoyl-ACP <-> NADP + 14-methyl-3-hydroxy-pentadecanoyl-ACP  (cytosol)
   Genes: AL072_RS27460 and AL072_RS18905 and AL072_RS25975 and AL072_RS30320 and AL072_RS26030 and AL072_RS11415 and AL072_RS19630 and AL072_RS26665 and AL072_RS22100 and AL072_RS27640 and AL072_RS13180 and AL072_RS28085 and AL072_RS15115 and AL072_RS16260 and AL072_RS16340 and AL072_RS15800 and AL072_RS18910 and AL072_RS11450 and AL072_RS21675

194. Adenosine 3',5'-bisphosphate 3'-phosphohydrolase, EC 3.1.3.7
   H2O + Adenosine 3-5-bisphosphate -> Phosphate + AMP  (cytosol)
   Genes: AL072_RS12350

195. Poly(glycerol-phosphate) alpha-glucosyltransferase, EC 2.4.1.52
   45 UDP-glucose + Prenol-45n teichoic acid <-> 45 UDP + Prenol-45n teichoic acid-glucose substituted  (cytosol)
   Genes: AL072_RS12530

196. anteisopentadecanoyl-lipoteichoic acid synthesis (n=24), linked, glucose substituted, EC 2.4.1.52
   24 UDP-glucose + Anteisopentadecanoyllipoteichoic acid (n=24), linked, unsubstituted <-> 24 UDP + Anteisopentadecanoyllipoteichoic acid (n=24), linked, glucose substituted  (cytosol)
   Genes: AL072_RS12530

197. 2-Acetolactate methylmutase, EC 5.4.99.3
   ALCTT <-> 2-Oxo-3-hydroxyisovalerate  (cytosol)
   Genes: AL072_RS08060

198. 3-Oxooctodecanoyl-ACP:malonyl-[acyl-carrier-protein] C-acyltransferase (decarboxylating), EC 2.3.1.0
   hexadecanoyl-acp + Malonyl-acyl-carrierprotein- -> CO2 + ACP + 3-Oxooctodecanoyl-ACP  (cytosol)
   Genes: AL072_RS32135 and AL072_RS09410 and AL072_RS04865 and AL072_RS11425 and AL072_RS19635

199. 3-Hydroxyoctodecanoyl-ACP:NADP+ oxidoreductase, EC 1.1.1.0
   NADPH + H+ + 3-Oxooctodecanoyl-ACP <-> NADP + 3-Hydroxyoctodecanoyl-ACP  (cytosol)
   Genes: AL072_RS27460 and AL072_RS26030 and AL072_RS30320 and AL072_RS25975 and AL072_RS18905 and AL072_RS19630 and AL072_RS11415 and AL072_RS26665 and AL072_RS22100 and AL072_RS27640 and AL072_RS13180 and AL072_RS28085 and AL072_RS15115 and AL072_RS16340 and AL072_RS16260 and AL072_RS15800 and AL072_RS18910 and AL072_RS11450 and AL072_RS21675

200. isopentadecanoyl-lipoteichoic acid synthesis (n=24), linked, N-acetylglucosamine substituted, EC 2.7.8.-
   24 UDP-N-acetylglucosamine + Isopentadecanoyllipoteichoic acid (n=24), linked, unsubstituted <-> 24 UDP + Isopentadecanoyllipoteichoic acid (n=24), linked, N-acetyl-D-glucosamine  (cytosol)
   Genes: AL072_RS07920

201. rxn04132
   H2O + 5-Hydroxyisourate -> CO2 + H+ + (R)-Allantoin  (cytosol)

202. D-mannose-6-phosphate aldose-ketose-isomerase, EC 5.3.1.8
   D-mannose-6-phosphate <-> D-fructose-6-phosphate  (cytosol)
   Genes: AL072_RS04965

203. ATP:D-fructose 6-phosphotransferase, EC 2.7.1.1, 2.7.1.4
   ATP + D-Fructose <-> ADP + H+ + D-fructose-6-phosphate  (cytosol)
   Genes: AL072_RS19200 and AL072_RS04870

204. D-glucose-6-phosphate aldose-ketose-isomerase, EC 5.3.1.9
   D-glucose-6-phosphate <-> D-fructose-6-phosphate  (cytosol)
   Genes: AL072_RS00835

205. isoheptadecanoyl-lipoteichoic acid synthesis (n=24), linked, N-acetylglucosamine substituted, EC 2.7.8.-
   24 UDP-N-acetylglucosamine + Isoheptadecanoyllipoteichoic acid (n=24), linked, unsubstituted <-> 24 UDP + Isoheptadecanoyllipoteichoic acid (n=24), linked, N-acetyl-D-glucosamine  (cytosol)
   Genes: AL072_RS07920

206. FACOAL140(ISO), EC 6.2.1.3
   ATP + CoA + fa1 -> PPi + AMP + fa1coa  (cytosol)
   Genes: AL072_RS21625 and AL072_RS16350 and AL072_RS21610 and AL072_RS22335 and AL072_RS19485 and AL072_RS06230 and AL072_RS27650 and AL072_RS16285 and AL072_RS22320 and AL072_RS16270 and AL072_RS21890 and AL072_RS22310 and AL072_RS21295 and AL072_RS30445 and AL072_RS26780 and AL072_RS21935 and AL072_RS13405 and AL072_RS19625 and AL072_RS28225 and AL072_RS24265 and AL072_RS16990 and AL072_RS20700

207. isotetradecanoyl-lipoteichoic acid synthesis (n=24), linked, glucose substituted, EC 2.4.1.52
   24 UDP-glucose + Isotetradecanoyllipoteichoic acid (n=24), linked, unsubstituted <-> 24 UDP + Isotetradecanoyllipoteichoic acid (n=24), linked, glucose substituted  (cytosol)
   Genes: AL072_RS12530

208. beta-glucosidase (methyl-alpha-D-glucoside), EC 3.2.1.21
   H2O + alpha-Methyl-D-glucoside <-> D-Glucose + Methanol  (cytosol)
   Genes: AL072_RS30035

209. D-glucose aldose-ketose-isomerase, EC 5.3.1.5
   D-Glucose <-> D-Fructose  (cytosol)
   Genes: AL072_RS26305

210. beta-glucosidase, EC 3.2.1.21
   H2O + beta-Methylglucoside <-> D-Glucose + Methanol  (cytosol)
   Genes: AL072_RS30035

211. rxn00847, EC 1.1.99.8
   Pyrroloquinoline-quinone + Methanol -> Formaldehyde + PQQH2  (cytosol)
   Genes: AL072_RS26980 and AL072_RS18675

212. malonate carboxy-lyase (biotin-independent/biotin-dependent), EC 4.1.1.88, 4.1.1.89
   H+ + Malonate -> CO2 + Acetate  (cytosol)
   Genes: AL072_RS22810 and AL072_RS22815 and AL072_RS31100 and AL072_RS22805 and AL072_RS22800 and AL072_RS27065 and AL072_RS31105 and AL072_RS22795 and AL072_RS31110 and AL072_RS31115 and AL072_RS31125

213. 4-methyl-trans-pent-2-enoyl-ACP:NAD+ oxidoreductase (A-specific), EC 1.3.1.0
   NADH + H+ + 4-methyl-trans-pent-2-enoyl-ACP -> NAD + 4-methyl-pentanoyl-ACP  (cytosol)
   Genes: AL072_RS09225 and AL072_RS08025

214. 12-methyl-trans-tridec-2-enoyl-ACP:NAD+ oxidoreductase (A-specific), EC 1.3.1.0
   NADH + H+ + 12-methyl-trans-tridec-2-enoyl-ACP -> NAD + 12-methyl-tridecanoyl-ACP  (cytosol)
   Genes: AL072_RS09225 and AL072_RS08025

215. Glycerone phosphate phosphohydrolase (alkaline optimum), EC 3.1.3.1, 3.1.3.2
   H2O + Glycerone-phosphate -> Phosphate + Glycerone  (cytosol)
   Genes: AL072_RS32240 and AL072_RS31910 and AL072_RS27560 and AL072_RS09510 and AL072_RS13340 and AL072_RS32305 and AL072_RS00145 and AL072_RS18595 and AL072_RS12080 and AL072_RS31615 and AL072_RS32225 and AL072_RS27540 and AL072_RS31430

216. glycerol-3-phosphate: acyl-coa acyltransferase (16:0), EC 2.3.1.15
   H+ + Glycerol-3-phosphate + Palmitoyl-CoA -> CoA + 1-hexadecanoyl-sn-glycerol 3-phosphate  (cytosol)
   Genes: AL072_RS12510 and AL072_RS09405

217. palmitoyl-1-acylglycerol-3-phosphate O-acyltransferase, EC 2.3.1.51
   Palmitoyl-CoA + 1-hexadecanoyl-sn-glycerol 3-phosphate -> CoA + 1,2-dihexadecanoyl-sn-glycerol 3-phosphate  (cytosol)
   Genes: AL072_RS04310

218. 4a-hydroxytetrahydrobiopterin hydro-lyase, EC 4.2.1.96
   4a-Hydroxytetrahydrobiopterin <-> H2O + Dihydrobiopterin  (cytosol)
   Genes: AL072_RS00570 and AL072_RS03515

219. FACOAL170(ISO), EC 6.2.1.3
   ATP + CoA + fa11 -> PPi + AMP + fa11coa  (cytosol)
   Genes: AL072_RS21625 and AL072_RS16350 and AL072_RS21610 and AL072_RS22335 and AL072_RS19485 and AL072_RS06230 and AL072_RS27650 and AL072_RS16285 and AL072_RS22320 and AL072_RS16270 and AL072_RS21890 and AL072_RS22310 and AL072_RS21295 and AL072_RS30445 and AL072_RS26780 and AL072_RS21935 and AL072_RS13405 and AL072_RS19625 and AL072_RS28225 and AL072_RS24265 and AL072_RS16990 and AL072_RS20700

220. isohexadecanoyl-lipoteichoic acid synthesis (n=24), linked, glucose substituted, EC 2.4.1.52
   24 UDP-glucose + Isohexadecanoyllipoteichoic acid (n=24), linked, unsubstituted <-> 24 UDP + Isohexadecanoyllipoteichoic acid (n=24), linked, glucose substituted  (cytosol)
   Genes: AL072_RS12530

221. isoheptadecanoyl-lipoteichoic acid synthesis (n=24), linked, glucose substituted, EC 2.4.1.52
   24 UDP-glucose + Isoheptadecanoyllipoteichoic acid (n=24), linked, unsubstituted <-> 24 UDP + Isoheptadecanoyllipoteichoic acid (n=24), linked, glucose substituted  (cytosol)
   Genes: AL072_RS12530

222. stearoyl-lipoteichoic acid synthesis (n=24), linked, N-acetylglucosamine substituted, EC 2.7.8.-
   24 UDP-N-acetylglucosamine + Stearoyllipoteichoic acid (n=24), linked, unsubstituted <-> 24 UDP + Stearoyllipoteichoic acid (n=24), linked, N-acetyl-D-glucosamine  (cytosol)
   Genes: AL072_RS07920

223. FACOAL150(ISO), EC 6.2.1.3
   ATP + CoA + fa3 -> PPi + AMP + fa3coa  (cytosol)
   Genes: AL072_RS21625 and AL072_RS16350 and AL072_RS21610 and AL072_RS22335 and AL072_RS19485 and AL072_RS06230 and AL072_RS27650 and AL072_RS16285 and AL072_RS22320 and AL072_RS16270 and AL072_RS21890 and AL072_RS22310 and AL072_RS21295 and AL072_RS30445 and AL072_RS26780 and AL072_RS21935 and AL072_RS13405 and AL072_RS19625 and AL072_RS28225 and AL072_RS24265 and AL072_RS16990 and AL072_RS20700

224. Dihydrolipoamide:NAD+ oxidoreductase, EC 1.8.1.4
   NAD + Dihydrolipoamide <-> NADH + H+ + Lipoamide  (cytosol)
   Genes: AL072_RS18800 or AL072_RS06410 or AL072_RS12260

225. isohexadecanoyl-lipoteichoic acid synthesis (n=24), linked, N-acetylglucosamine substituted, EC 2.7.8.-
   24 UDP-N-acetylglucosamine + Isohexadecanoyllipoteichoic acid (n=24), linked, unsubstituted <-> 24 UDP + Isohexadecanoyllipoteichoic acid (n=24), linked, N-acetyl-D-glucosamine  (cytosol)
   Genes: AL072_RS07920

226. Formylmethanofuran:(NAD) oxidoreductase, EC 1.2.99.5
   H2O + NAD + Formylmethanofuran -> NADH + CO2 + Methanofuran  (cytosol)
   Genes: AL072_RS27040 and AL072_RS27030 and AL072_RS27045

227. 8-methyl-trans-non-2-enoyl-ACP:NAD+ oxidoreductase (A-specific), EC 1.3.1.0
   NADH + H+ + 8-methyl-trans-non-2-enoyl-ACP -> NAD + 8-methyl-nonanoyl-ACP  (cytosol)
   Genes: AL072_RS09225 and AL072_RS08025

228. 1,4-alpha-glucan-branching enzyme
   Phosphate + Glycogen <-> Glucose-1-phosphate + glycogen(n-1)  (cytosol)
   Genes: AL072_RS11800

229. rxn04133
   H2O + 5-Hydroxyisourate -> CO2 + H+ + Allantoin  (cytosol)

230. Acetamide amidohydrolase, EC 3.5.1.4
   H2O + Acetamide -> NH3 + Acetate  (cytosol)
   Genes: AL072_RS30695

231. stearoyl-lipoteichoic acid synthesis (n=24), linked, glucose substituted, EC 2.4.1.52
   24 UDP-glucose + Stearoyllipoteichoic acid (n=24), linked, unsubstituted <-> 24 UDP + Stearoyllipoteichoic acid (n=24), linked, glucose substituted  (cytosol)
   Genes: AL072_RS12530

232. myristoyl-lipoteichoic acid synthesis (n=24), linked, N-acetylglucosamine substituted, EC 2.7.8.-
   24 UDP-N-acetylglucosamine + Myristoyllipoteichoic acid (n=24), linked, unsubstituted <-> 24 UDP + Myristoyllipoteichoic acid (n=24), linked, N-acetyl-D-glucosamine  (cytosol)
   Genes: AL072_RS07920

233. protein-dithiol:NADP+ oxidoreductase, EC 1.8.1.8
   NADP + Protein dithiol <-> NADPH + H+ + Protein disulfide  (cytosol)
   Genes: AL072_RS21775 and AL072_RS12380

234. Cystathionine L-homocysteine-lyase (deaminating), EC 4.4.1.8
   H2O + Cystathionine -> NH3 + Pyruvate + Homocysteine  (cytosol)
   Genes: AL072_RS18960 and AL072_RS13330

235. trans-Octodec-2-enoyl-ACP:NAD+ oxidoreductase (A-specific), EC 1.3.1.0
   NADH + H+ + trans-Octodec-2-enoyl-ACP -> NAD + Octodecanoyl-ACP  (cytosol)
   Genes: AL072_RS09225 and AL072_RS08025

236. 2-Methylpropanoyl-CoA:oxygen 2,3-oxidoreductase, EC 1.3.99.2
   O2 + 2 Isobutyryl-CoA -> 2 H2O + 2 Methacrylyl-CoA  (cytosol)
   Genes: AL072_RS16335 and AL072_RS16225 and AL072_RS16220 and AL072_RS16215 and AL072_RS22430 and AL072_RS21940 and AL072_RS27635 and AL072_RS21670 and AL072_RS28310

237. isotetradecanoyl-lipoteichoic acid synthesis (n=24), linked, N-acetylglucosamine substituted, EC 2.7.8.-
   24 UDP-N-acetylglucosamine + Isotetradecanoyllipoteichoic acid (n=24), linked, unsubstituted <-> 24 UDP + Isotetradecanoyllipoteichoic acid (n=24), linked, N-acetyl-D-glucosamine  (cytosol)
   Genes: AL072_RS07920

238. menaquinone biosynthesis protein-related, EC 2.5.1.64, 4.1.1.71, 4.1.3.-
   2-Oxoglutarate + H+ + Isochorismate -> CO2 + Pyruvate + SHCHC  (cytosol)

239. stearoyl-cardiolipin synthase
   2 Phosphatidylglycerol dioctadecanoyl -> Glycerol + Stearoylcardiolipin (B. subtilis)  (cytosol)

240. rxn12008, EC 2.5.1.-
   Isopentenyldiphosphate + all-trans-Heptaprenyl diphosphate -> PPi + H+ + Farnesylfarnesylgeraniol  (cytosol)

241. peptide-methionine:thioredoxin-disulfide S-oxidoreductase, EC 1.8.4.12
   H2O + trdox + Peptide-L-methionine <-> trdrd + Peptide-L-methionine (R)-S-oxide  (cytosol)
   Genes: AL072_RS29430

242. hydrogen peroxide reductase (thioredoxin), EC 1.11.1.-
   H2O2 + trdrd -> 2 H2O + trdox  (cytosol)
   Genes: AL072_RS14640 and AL072_RS05160